Lysine degradation in Halotalea alkalilenta
Subsystem of KBase model GCF_001648175.1, a genome-scale metabolic model of Halotalea alkalilenta. It holds 4 reactions and 6 genes.
The model file names no subsystems; reactions are grouped by the subsystem or pathway that their identifiers have in BiGG, VMH, KEGG or MetaCyc, so a group may be only a fragment of its pathway.

1. 6-Amino-2-oxohexanoate cyclation (rxn02916_c0)
   2-Oxo-6-aminocaproate → H2O + H+ + delta1-Piperideine-2-carboxylate  (cytosol)

2. L-Lysine 2,3-aminomutase (rxn00321_c0), EC 5.4.3.2
   L-Lysine ⇌ L-beta-Lysine  (cytosol)
   Genes: A5892_RS07510

3. Butanoyl-CoA:(acceptor) 2,3-oxidoreductase (rxn00868_c0), EC 1.3.1.44, 1.3.8.1
   NADH + H+ + Crotonyl-CoA → NAD + Butyryl-CoA  (cytosol)
   Genes: A5892_RS05435 and A5892_RS18065 and A5892_RS12015 and A5892_RS10425

4. N6-(L-1,3-Dicarboxypropyl)-L-lysine:NAD+ oxidoreductase (rxn01662_c0), EC 1.5.1.9
   H2O + NAD + Saccharopine ⇌ NADH + L-Glutamate + H+ + 2-Aminoadipate 6-semialdehyde  (cytosol)
   Genes: A5892_RS07160

Genes: A5892_RS07510, A5892_RS05435, A5892_RS18065, A5892_RS12015, A5892_RS10425, A5892_RS07160